One subsystem of AGORA2 Campylobacter concisus 13826, a genome-scale metabolic model of Campylobacter concisus 13826, version 2.01: 6 reactions and 2 genes.

reaction | equation | compartment | EC | gene rule | PMID
Cobinamide adenyltransferase | ATP + Cobinamide + H+ <=> Adenosyl cobinamide + triphosphate(5-) | cytosol | 2.5.1.17 | - | -
Adenosyl cobinamide kinase (GTP) | Adenosyl cobinamide + GTP => Adenosyl cobinamide phosphate + GDP + H+ | cytosol | 2.7.1.156 | - | -
Adenosyl cobinamide phosphate guanyltransferase | Adenosyl cobinamide phosphate + GTP + H+ => Adenosine-GDP-cobinamide + Diphosphate | cytosol | 2.7.1.156 | - | -
Adenosylcobalamin 5-phosphate synthase | Adenosine-GDP-cobinamide + N1-(alpha-D-ribosyl)-5,6-dimethylbenzimidazole => Adenosylcobalamin + GMP + H+ | cytosol | 3.1.3.73 | - | -
Oxygen Independent coproporphyrinogen-III oxidase | 2 S-Adenosyl-L-methionine + Coproporphyrinogen III => 2 CO2 + 2 5-Deoxyadenosine + 2 L-methionine + Protoporphyrinogen IX | cytosol | 1.3.99.22 | 6666666.58931.peg.1373 or 6666666.58931.peg.697 | -
alpha-ribazole 5-phosphate phosphatase | N1-(5-Phospho-alpha-D-ribosyl)-5,6-dimethylbenzimidazole + H2O => phosphate + N1-(alpha-D-ribosyl)-5,6-dimethylbenzimidazole | cytosol | 3.1.3.- | - | -

Subsystem: Vitamin B12 metabolism